One subsystem of model_1 (rafaefarrukh/BSc_Thesis), a genome-scale metabolic model of an organism or community that the file does not name: 14 reactions and 19 genes.
The model file names no subsystems; reactions are grouped by the subsystem or pathway that their identifiers have in BiGG, VMH, KEGG or MetaCyc, so a group may be only a fragment of its pathway.

1. Alkaline phosphatase  Dihydroneopterin, EC 3.1.3.1
   2-Amino-4-hydroxy-6-(erythro-1,2,3-trihydroxypropyl)dihydropteridine triphosphate + 3 H2O => Dihydroneopterin + 2 H+ + 3 Phosphate  (cytosol)
   Genes: BHNFPM_04404

2. Folate reductase, EC 1.5.1.3
   Folate + Nicotinamide adenine dinucleotide phosphate - reduced + H+ => 7,8-Dihydrofolate + Nicotinamide adenine dinucleotide phosphate  (cytosol)
   Genes: BHNFPM_02624

3. Aminomethyltransferase, EC 2.1.2.10
   5-Formyltetrahydrofolate + H+ => H2O + 5,10-Methenyltetrahydrofolate  (cytosol)
   Genes: BHNFPM_02920

4. Methenyltetrahydrofolate cyclohydrolase, EC 1.5.1.15, 3.5.4.9
   H2O + 5,10-Methenyltetrahydrofolate <=> 10-Formyltetrahydrofolate + H+  (cytosol)
   Genes: BHNFPM_02635 or BHNFPM_02849 or BHNFPM_04245

5. Methenyltetrahydrofolate cyclohydrolase, EC 1.5.1.15, 3.5.4.9
   H2O + 5,10-Methenyltetrahydrofolate => 10-Formyltetrahydrofolate + H+  (cytosol)
   Genes: BHNFPM_04245

6. Methylenetetrahydrofolate dehydrogenase (NADP), EC 1.5.1.5
   5,10-Methylenetetrahydrofolate + Nicotinamide adenine dinucleotide phosphate <=> 5,10-Methenyltetrahydrofolate + Nicotinamide adenine dinucleotide phosphate - reduced  (cytosol)
   Genes: BHNFPM_02849 or BHNFPM_04245

7. 5 formethyltetrahydrofolate cyclo ligase, EC 6.3.3.2
   5-Formyltetrahydrofolate + ATP => ADP + 5,10-Methenyltetrahydrofolate + Phosphate  (cytosol)
   Genes: BHNFPM_02920

8. Formate-tetrahydrofolate ligase, EC 6.3.4.3
   ATP + Formate + 5,6,7,8-Tetrahydrofolate => 10-Formyltetrahydrofolate + ADP + Phosphate  (cytosol)
   Genes: BHNFPM_02635

9. Glycolaldehyde dehydrogenase, EC 1.2.1.21
   Glycolaldehyde + H2O + Nicotinamide adenine dinucleotide => Glycolate + 2 H+ + Nicotinamide adenine dinucleotide - reduced  (cytosol)
   Genes: BHNFPM_00526 or BHNFPM_00609 or BHNFPM_01082 or BHNFPM_01180 or BHNFPM_03431

10. Glycine Cleavage System, EC 1.4.4.2, 1.8.1.4, 2.1.2.10
   Glycine + Nicotinamide adenine dinucleotide + 5,6,7,8-Tetrahydrofolate => CO2 + 5,10-Methylenetetrahydrofolate + Nicotinamide adenine dinucleotide - reduced + Ammonium  (cytosol)
   Genes: BHNFPM_00322 or BHNFPM_03304 or (BHNFPM_00322 and BHNFPM_02875 and BHNFPM_02877)

11. Methylenetetrahydrofolate dehydrogenase  NAD, EC 1.5.1.15
   5,10-Methylenetetrahydrofolate + Nicotinamide adenine dinucleotide => 5,10-Methenyltetrahydrofolate + Nicotinamide adenine dinucleotide - reduced  (cytosol)
   Genes: BHNFPM_00951

12. 5 10 methylenetetrahydrofolatereductase  NADPH, EC 1.5.1.20
   2 H+ + 5,10-Methylenetetrahydrofolate + Nicotinamide adenine dinucleotide phosphate - reduced => 5-Methyltetrahydrofolate + Nicotinamide adenine dinucleotide phosphate  (cytosol)
   Genes: BHNFPM_02190

13. 2-amino-4-hydroxy-6-hydroxymethyldihydropteridine diphosphokinase
   2 Amino 4 hydroxy 6 hydroxymethyl 7 8 dihydropteridine + ATP => 2 Amino 4 hydroxy 6 hydroxymethyl 7 8 dihydropteridine diphosphate + AMP + H+  (cytosol)
   Genes: BHNFPM_00107

14. Dihydropteroate synthase, EC 2.5.1.15
   2 Amino 4 hydroxy 6 hydroxymethyl 7 8 dihydropteridine diphosphate + 4-Aminobenzoate => Dihydropteroate + Diphosphate  (cytosol)
   Genes: BHNFPM_00105

Genes: BHNFPM_04404, BHNFPM_00105, BHNFPM_02624, BHNFPM_02920, BHNFPM_02635, BHNFPM_00526, BHNFPM_00609, BHNFPM_01082, BHNFPM_01180, BHNFPM_03431, BHNFPM_00322, BHNFPM_03304, BHNFPM_02875, BHNFPM_02877, BHNFPM_00107, BHNFPM_02849, BHNFPM_04245, BHNFPM_00951, BHNFPM_02190

Subsystem: Folate Metabolism